beta-Alanine metabolism in Ehrlichia chaffeensis str. Osceola
Subsystem of 1249654.3 (emmamglass/PATHGENN), a genome-scale metabolic model of Ehrlichia chaffeensis str. Osceola. It holds 3 reactions and 3 genes.
The model file names no subsystems; reactions are grouped by the subsystem or pathway that their identifiers have in BiGG, VMH, KEGG or MetaCyc, so a group may be only a fragment of its pathway.
Identifiers like dex:HWD60_13890 are KEGG genes, often of other species, which seem to stand in for this genome's matching genes.

- 3-Hydroxypropanoyl-CoA <=> Acrylyl-CoA + H2O in the cytosol. 3-Hydroxypropionyl-CoA hydro-lyase (EC 4.2.1.116, 4.2.1.17), encoded by dex:HWD60_13890.
- L-Aspartate + H+ => beta-Alanine + CO2 in the cytosol. L-Aspartate 1-Carboxy-Lyase (Beta-Alanine-Forming) (EC 4.1.1.11, 4.1.1.15), encoded by hey:MWE_1561.
- H+ + Malonyl-CoA => CO2 + Acetyl-CoA in the cytosol. Malonyl-CoA Decarboxylase (EC 4.1.1.9), encoded by ech:ECH_0814.